One subsystem of GCF_964239495.1 (pascalaldo/bigg_models_data), a genome-scale metabolic model of an organism or community that the file does not name: 10 reactions and 13 genes.
The model file names no subsystems; reactions are grouped by the subsystem or pathway that their identifiers have in BiGG, VMH, KEGG or MetaCyc, so a group may be only a fragment of its pathway.

1. Phosphoribosylpyrophosphate synthetase, EC 2.7.6.1
   ATP + Alpha-D-Ribose 5-phosphate <-> AMP + H+ + 5-Phospho-alpha-D-ribose 1-diphosphate  (cytosol)
   Genes: CLOINNGCF_964239495_09495

2. ATP phosphoribosyltransferase, EC 2.4.2.17
   ATP + 5-Phospho-alpha-D-ribose 1-diphosphate -> Diphosphate + 1-(5-Phosphoribosyl)-ATP  (cytosol)
   Genes: CLOINNGCF_964239495_10520

3. Phosphoribosyl-ATP pyrophosphatase, EC 3.6.1.31
   H2O + 1-(5-Phosphoribosyl)-ATP -> H+ + Diphosphate + 1-(5-Phosphoribosyl)-AMP  (cytosol)
   Genes: CLOINNGCF_964239495_10480

4. Phosphoribosyl-AMP cyclohydrolase, EC 3.5.4.19
   H2O + 1-(5-Phosphoribosyl)-AMP -> 1-(5-Phosphoribosyl)-5-[(5-phosphoribosylamino)methylideneamino]imidazole-4-carboxamide  (cytosol)
   Genes: CLOINNGCF_964239495_10480 or CLOINNGCF_964239495_10485

5. 1-(5-phosphoribosyl)-5-[(5-phosphoribosylamino)methylideneamino)imidazole-4-carboxamide isomerase, EC 5.3.1.16
   1-(5-Phosphoribosyl)-5-[(5-phosphoribosylamino)methylideneamino]imidazole-4-carboxamide <-> 5-[(5-phospho-1-deoxyribulos-1-ylamino)methylideneamino]-1-(5-phosphoribosyl)imidazole-4-carboxamide  (cytosol)
   Genes: CLOINNGCF_964239495_10495

6. Imidazole-glycerol-3-phosphate synthase, EC 2.4.2.-, 4.1.3.-
   L-Glutamine + 5-[(5-phospho-1-deoxyribulos-1-ylamino)methylideneamino]-1-(5-phosphoribosyl)imidazole-4-carboxamide -> 5-Amino-1-(5-Phospho-D-ribosyl)imidazole-4-carboxamide + D-erythro-1-(Imidazol-4-yl)glycerol 3-phosphate + L-Glutamate + H+  (cytosol)
   Genes: CLOINNGCF_964239495_10490 or (CLOINNGCF_964239495_10490 and CLOINNGCF_964239495_10500)

7. Imidazoleglycerol-phosphate dehydratase, EC 4.2.1.19
   D-erythro-1-(Imidazol-4-yl)glycerol 3-phosphate -> H2O + 3-(Imidazol-4-yl)-2-oxopropyl phosphate  (cytosol)
   Genes: CLOINNGCF_964239495_10505

8. Histidinol-phosphate transaminase, EC 2.6.1.9
   L-Glutamate + 3-(Imidazol-4-yl)-2-oxopropyl phosphate -> 2-Oxoglutarate + L-Histidinol phosphate  (cytosol)
   Genes: CLOINNGCF_964239495_10510

9. Histidinol-phosphatase, EC 3.1.3.15
   H2O + L-Histidinol phosphate -> L-Histidinol + Phosphate  (cytosol)
   Genes: CLOINNGCF_964239495_06450 or CLOINNGCF_964239495_08615 or CLOINNGCF_964239495_10505 or CLOINNGCF_964239495_14865

10. Histidinol dehydrogenase, EC 1.1.1.23
   H2O + L-Histidinol + 2 NAD+ -> 3 H+ + L-Histidine + 2 NADH  (cytosol)
   Genes: CLOINNGCF_964239495_10515

Subsystem: Histidine metabolism